Generic genome-scale metabolic model of Homo sapiens (jyryu3161/troppo): Vitamin D metabolism
Organism: Homo sapiens
19 reactions and 9 genes.

1. HMR_2117, EC 1.14.13.-
   H+ + NADPH + O2 + vitamin D3 => calcidiol + H2O + NADP+  (mitochondria)
   Genes: CYP2E1 or CYP27A1
   Evidence: PMID 7937829
   KEGG R03611

2. HMR_2130, EC 1.14.13.-
   23s,25-dihydroxyvitamin D3 + H2O + NADP+ <=> calcidiol + H+ + NADPH + O2  (mitochondria)
   Genes: COQ6 or CYP2E1 or CYP4V2
   Evidence: PMID 11012668
   MetaNetX MNXR103505

3. HMR_2118, EC 1.14.13.13
   calcidiol + H+ + NADPH + O2 => calcitriol + H2O + NADP+  (cytosol)
   Genes: LRP2 and CUBN and CYP27B1 and GC
   Evidence: PMID 11856765, 12855575
   KEGG R03610; MetaNetX MNXR124828

4. HMR_2129, EC 1.14.13.-
   calcidiol + H+ + NADPH + O2 => 23s,25-dihydroxyvitamin D3 + H2O + NADP+  (cytosol)
   Genes: COQ6 or CYP2E1 or CYP4V2
   Evidence: PMID 11012668
   MetaNetX MNXR103505

5. HMR_2131, EC 1.14.13.-
   23s,25-dihydroxyvitamin D3 + H+ + NADH + O2 => 23S,25,26-trihydroxyvitamin D3 + H2O + NAD+  (cytosol)
   Genes: COQ6 or CYP2E1 or CYP4V2
   Evidence: PMID 11012668
   MetaNetX MNXR103506

6. HMR_2133, EC 1.14.13.-
   23S,25,26-trihydroxyvitamin D3 + O2 => 25-hydroxyvitamin D3-26,23-lactol + H2O2  (cytosol)
   Genes: COQ6 or CYP2E1 or CYP4V2
   Evidence: PMID 11012668
   MetaNetX MNXR103508

7. HMR_2135, EC 1.14.13.-
   25-hydroxyvitamin D3-26,23-lactol + O2 => 25-hydroxyvitamin D3-26,23-lactone + H2O2  (cytosol)
   Genes: COQ6 or CYP2E1 or CYP4V2
   Evidence: PMID 11012668
   MetaNetX MNXR103509

8. HMR_2132, EC 1.14.13.-
   23s,25-dihydroxyvitamin D3 + H+ + NADH + O2 => 23S,25,26-trihydroxyvitamin D3 + H2O + NAD+  (mitochondria)
   Genes: COQ6 or CYP2E1 or CYP4V2
   Evidence: PMID 11012668
   MetaNetX MNXR103507

9. HMR_2134, EC 1.14.13.-
   23S,25,26-trihydroxyvitamin D3 + O2 => 25-hydroxyvitamin D3-26,23-lactol + H2O2  (mitochondria)
   Genes: COQ6 or CYP2E1 or CYP4V2
   Evidence: PMID 11012668
   MetaNetX MNXR103508

10. HMR_2136, EC 1.14.13.-
   25-hydroxyvitamin D3-26,23-lactol + O2 => 25-hydroxyvitamin D3-26,23-lactone + H2O2  (mitochondria)
   Genes: COQ6 or CYP2E1 or CYP4V2
   Evidence: PMID 11012668
   MetaNetX MNXR103509

11. HMR_2137, EC 1.14.13.126
   calcidiol + H+ + NADPH + O2 => (24R)-24,25-dihydroxycalciol + H2O + NADP+  (cytosol)
   Genes: CYP24A1
   Evidence: PMID 12466393, 12485911
   MetaNetX MNXR94736

12. HMR_2139, EC 1.14.13.126
   (24R)-24,25-dihydroxycalciol + H+ + NADH + O2 => calcitetrol + H2O + NAD+  (cytosol)
   Genes: CYP24A1

13. HMR_2142, EC 1.14.13.-
   calcitetrol + H+ + NADPH + O2 => 24-oxo-1alpha,25-dihydroxyvitamin D3 + 2 H2O + NADP+  (cytosol)
   Genes: COQ6 or CYP2E1 or CYP4V2

14. HMR_2144, EC 1.14.13.-
   24-oxo-1alpha,25-dihydroxyvitamin D3 + H+ + NADPH + O2 => 24-oxo-1alpha,23,25-trihydroxyvitamin D3 + H2O + NADP+  (cytosol)
   Genes: COQ6 or CYP2E1 or CYP4V2
   Evidence: PMID 11012668
   MetaNetX MNXR103763

15. HMR_2143, EC 1.14.13.-
   calcitetrol + H+ + NADPH + O2 => 24-oxo-1alpha,25-dihydroxyvitamin D3 + 2 H2O + NADP+  (mitochondria)
   Genes: COQ6 or CYP2E1 or CYP4V2

16. HMR_2145, EC 1.14.13.-
   24-oxo-1alpha,25-dihydroxyvitamin D3 + H+ + NADPH + O2 => 24-oxo-1alpha,23,25-trihydroxyvitamin D3 + H2O + NADP+  (mitochondria)
   Genes: COQ6 or CYP2E1 or CYP4V2
   Evidence: PMID 11012668
   MetaNetX MNXR103763

17. HMR_8011
   previtamin D3 <=> provitamin D3  (cytosol)
   MetaNetX MNXR103353

18. HMR 2114 (HMR_2114)
   provitamin D3 => vitamin D3  (cytosol)
   KEGG R03311; MetaNetX MNXR125322

19. HMR_8014
   previtamin D3 <=> vitamin D3  (cytosol)
   MetaNetX MNXR105197